Vitamin B2 metabolism in Roseburia nov ERR1204035
Subsystem of AGORA2 Roseburia nov ERR1204035, a genome-scale metabolic model of Roseburia nov ERR1204035, version 2.01. It holds 4 reactions and 7 genes.

reaction | equation | compartment | EC | gene rule | PMID
GTPDPK: GTP diphosphokinase | ATP + GTP => AMP + Guanosine 3-diphosphate 5-triphosphate + H+ | cytosol | 2.7.6.5 | ERR1204035.contigs.RAST.CDS.991 or (ERR1204035.contigs.RAST.CDS.1224 or ERR1204035.contigs.RAST.CDS.290 or ERR1204035.contigs.RAST.CDS.2705 or ERR1204035.contigs.RAST.CDS.1836) | -
NTD5_a: 5-Nucleotidase (dTMP) | H2O + NMN => phosphate + N-Ribosylnicotinamide | cytosol | 3.1.3.35, 3.1.3.5, 3.1.3.89 | ERR1204035.contigs.RAST.CDS.3274 | -
RBFK: Riboflavin Kinase | ATP + Riboflavin => ADP + FMN + H+ | cytosol | 2.7.1.26 | ERR1204035.contigs.RAST.CDS.2740 and ERR1204035.contigs.RAST.CDS.2740 | -
FMNAT: FMN Adenylyltransferase | ATP + FMN + H+ => FAD + Diphosphate | cytosol | 2.7.7.2 | ERR1204035.contigs.RAST.CDS.2740 and ERR1204035.contigs.RAST.CDS.2740 | -

Genes: ERR1204035.contigs.RAST.CDS.2740, ERR1204035.contigs.RAST.CDS.991, ERR1204035.contigs.RAST.CDS.1224, ERR1204035.contigs.RAST.CDS.290, ERR1204035.contigs.RAST.CDS.2705, ERR1204035.contigs.RAST.CDS.1836, ERR1204035.contigs.RAST.CDS.3274